Methionine Metabolism in Corynebacterium variabile DSM 44702
Subsystem of EMBL GEMs Corynebacterium variabile DSM 44702, a genome-scale metabolic model of Corynebacterium variabile DSM 44702. It holds 13 reactions and 14 genes.
The model file names no subsystems; reactions are grouped by the subsystem or pathway that their identifiers have in BiGG, VMH, KEGG or MetaCyc, so a group may be only a fragment of its pathway.

reaction | equation | compartment | EC | gene rule | PMID
Homoserine O trans acetylase | Acetyl-CoA + L-Homoserine <=> Coenzyme A + O Acetyl L homoserine | cytosol | 2.3.1.31 | WP_014009872.1 or metX [WP_014010756_1] | -
Metb1 | L-Cysteine + O Acetyl L homoserine => Acetate + L-Cystathionine + H+ | cytosol | 2.5.1.48 | - | -
Cystathionine b-lyase | L-Cystathionine + H2O => L-Homocysteine + Ammonium + Pyruvate | cytosol | 4.4.1.8 | WP_014009588.1 or WP_014010755.1 | -
Adenosylhomocysteinase | S-Adenosyl-L-homocysteine + H2O <=> Adenosine + L-Homocysteine | cytosol | 3.3.1.1 | WP_014010679.1 | -
Homocysteine S-methyltransferase | S-Adenosyl-L-methionine + L-Homocysteine => S-Adenosyl-L-homocysteine + H+ + L-Methionine | cytosol | 2.1.1.10 | WP_014009826.1 or CVA01_RS08845 [WP_014011227_1] | -
S-adenosylhomocysteine nucleosidase | S-Adenosyl-L-homocysteine + H2O => Adenine + S-Ribosyl-L-homocysteine | cytosol | 3.2.2.9 | CVA01_RS10260 [WP_014010842_1] | -
Methionine adenosyltransferase | ATP + H2O + L-Methionine => S-Adenosyl-L-methionine + Phosphate + Diphosphate | cytosol | 2.5.1.6 | metK [WP_014010018_1] | -
Methionine oxidation (spontaneous) | Hydrogen peroxide + L-Methionine => H2O + L-Methionine Sulfoxide | cytosol | - | none (spontaneous) | -
L-methionine-S-oxide reductase | L-Methionine Sulfoxide + Reduced thioredoxin => H2O + L-Methionine + Oxidized thioredoxin | cytosol | 1.8.4.14 | (trxA [WP_014011454_1] and WP_081465850.1) or (WP_041630266.1 and WP_081465850.1) | -
Methionine oxidation 2 (spontaneous) | Hydrogen peroxide + L-Methionine => H2O + L-methionine-R-sulfoxide | cytosol | - | none (spontaneous) | -
L-methionine-R-sulfoxide reductase | L-methionine-R-sulfoxide + Reduced thioredoxin => H2O + L-Methionine + Oxidized thioredoxin | cytosol | 1.8.4.14 | msrB [WP_041630032_1] | -
Homocysteine Methyltransferase | L-Homocysteine + S-Methyl-L-methionine => H+ + 2 L-Methionine | cytosol | 2.1.1.10 | WP_014009826.1 | -
Methionine synthase | 5-Methyltetrahydrofolate + L-Homocysteine => H+ + L-Methionine + 5,6,7,8-Tetrahydrofolate | cytosol | 2.1.1.13 | CVA01_RS13655 [WP_014009141_1] | -